A KEGG organism pathway
Organism: Pseudonocardia sp. DSM 110487 (Prokaryotes > Bacteria > Actinomycetota > Pseudonocardia)
Derived from the reference map by orthology, which does not show that the pathway is active here.
Only part of this genome's gene assignments is listed here.

## Reaction sequence 1
Step 1: beta-D-Glucose 6-phosphate => D-Glucono-1,5-lactone 6-phosphate. beta-D-Glucose 6-phosphate + NADP+ <=> D-Glucono-1,5-lactone 6-phosphate + NADPH + H+ (R02736, EC 1.1.1.363, 1.1.1.49). Catalysed by glucose-6-phosphate 1-dehydrogenase: zwf (K1T35_17660), zwf (K1T35_22970). Alternatively: beta-D-Glucose 6-phosphate + NAD+ <=> D-Glucono-1,5-lactone 6-phosphate + NADH + H+ (R10907, EC 1.1.1.363). Catalysed by glucose-6-phosphate 1-dehydrogenase: zwf.
Step 2: D-Glucono-1,5-lactone 6-phosphate => 6-Phospho-D-gluconate. D-Glucono-1,5-lactone 6-phosphate + H2O <=> 6-Phospho-D-gluconate (R02035, EC 3.1.1.31). Catalysed by 6-phosphogluconolactonase: pgl (K1T35_22960); 6-phosphogluconolactonase: K1T35_33745.
Step 3: 6-Phospho-D-gluconate => D-Ribulose 5-phosphate. 6-Phospho-D-gluconate + NADP+ <=> D-Ribulose 5-phosphate + CO2 + NADPH + H+ (R01528, EC 1.1.1.44). Catalysed by 6-phosphogluconate dehydrogenase: gnd (K1T35_00015), gndA (K1T35_11020). Alternatively: 6-Phospho-D-gluconate + NAD+ <=> D-Ribulose 5-phosphate + CO2 + NADH + H+ (R10221, EC 1.1.1.343). Catalysed by 6-phosphogluconate dehydrogenase: gnd, gndA.
Step 4: D-Ribulose 5-phosphate <=> D-Xylulose 5-phosphate (R01529, EC 5.1.3.1). Catalysed by ribulose-phosphate 3-epimerase: rpe (K1T35_22765).
Step 5: From the product of step 3: D-Ribulose 5-phosphate <=> D-Ribose 5-phosphate. D-Ribose 5-phosphate <=> D-Ribulose 5-phosphate (R01056, EC 5.3.1.6). Catalysed by ribose 5-phosphate isomerase B: rpiB (K1T35_32965), K1T35_38185.
Step 6: D-Ribose 5-phosphate + D-Xylulose 5-phosphate <=> Sedoheptulose 7-phosphate + D-Glyceraldehyde 3-phosphate. Sedoheptulose 7-phosphate + D-Glyceraldehyde 3-phosphate <=> D-Ribose 5-phosphate + D-Xylulose 5-phosphate (R01641, EC 2.2.1.1). Catalysed by transketolase: K1T35_17225, K1T35_17230, tkt (K1T35_22985), K1T35_28100, K1T35_28105, K1T35_44825, K1T35_44830.
Step 7: Sedoheptulose 7-phosphate + D-Glyceraldehyde 3-phosphate <=> D-Erythrose 4-phosphate + D-Fructose 6-phosphate (R08575, EC 2.2.1.2). Catalysed by transaldolase: tal (K1T35_22980).
Step 8: D-Erythrose 4-phosphate + D-Xylulose 5-phosphate <=> D-Fructose 6-phosphate + D-Glyceraldehyde 3-phosphate. D-Fructose 6-phosphate + D-Glyceraldehyde 3-phosphate <=> D-Erythrose 4-phosphate + D-Xylulose 5-phosphate (R01067, EC 2.2.1.1). Catalysed by transketolase: K1T35_17225, K1T35_17230, tkt, K1T35_28100, K1T35_28105, K1T35_44825, K1T35_44830.
Step 9: D-Fructose 6-phosphate <=> alpha-D-Glucose 6-phosphate. alpha-D-Glucose 6-phosphate <=> D-Fructose 6-phosphate (R13199, EC 5.3.1.9). Catalysed by glucose-6-phosphate isomerase: K1T35_22975, pgi (K1T35_29160).
Step 10: alpha-D-Glucose 6-phosphate <=> beta-D-Glucose 6-phosphate (R02739, EC 5.3.1.9). Catalysed by glucose-6-phosphate isomerase: K1T35_22975, pgi.

## Reaction sequence 2 (genes listed for only part of it)
Step 1: D-Ribulose 5-phosphate + Formaldehyde <=> D-arabino-Hex-3-ulose 6-phosphate. Reaction R05338.
Step 2: D-arabino-Hex-3-ulose 6-phosphate <=> D-Fructose 6-phosphate. Reaction R05339.
Step 3: D-Fructose 6-phosphate => D-Fructose 1,6-bisphosphate. ATP + D-Fructose 6-phosphate <=> ADP + D-Fructose 1,6-bisphosphate (R00756, EC 2.7.1.11). Catalysed by 6-phosphofructokinase 1: K1T35_08305; ATP-dependent phosphofructokinase / diphosphate-dependent phosphofructokinase: K1T35_41320.
Step 4: D-Fructose 1,6-bisphosphate <=> D-Glyceraldehyde 3-phosphate. D-Fructose 1,6-bisphosphate <=> Glycerone phosphate + D-Glyceraldehyde 3-phosphate (R01068, EC 4.1.2.13). Catalysed by fructose-bisphosphate aldolase, class II: K1T35_36400, fbaA (K1T35_46450).

## Further reactions
2-Dehydro-3-deoxy-6-phospho-D-gluconate <=> D-Glyceraldehyde 3-phosphate + Pyruvate (R05605, EC 4.1.2.14). Catalysed by 2-dehydro-3-deoxyphosphogluconate aldolase / (4S)-4-hydroxy-2-oxoglutarate aldolase: eda (K1T35_15210), K1T35_18210, K1T35_25525.
D-Ribose 5-phosphate <=> 5-Phospho-alpha-D-ribose 1-diphosphate. ATP + D-Ribose 5-phosphate <=> AMP + 5-Phospho-alpha-D-ribose 1-diphosphate (R01049, EC 2.7.6.1). Catalysed by ribose-phosphate pyrophosphokinase: K1T35_04540, K1T35_14680.
D-Glyceraldehyde => D-Glycerate. D-Glyceraldehyde + H2O + Acceptor <=> D-Glycerate + Reduced acceptor (R10324, EC 1.2.99.8). Catalysed by glyceraldehyde dehydrogenase small subunit: K1T35_36480.
2-Dehydro-3-deoxy-D-gluconate => 2-Dehydro-3-deoxy-6-phospho-D-gluconate. ATP + 2-Dehydro-3-deoxy-D-gluconate <=> ADP + 2-Dehydro-3-deoxy-6-phospho-D-gluconate (R01541, EC 2.7.1.45). Catalysed by 2-dehydro-3-deoxygluconokinase: K1T35_25520.
D-Xylulose 5-phosphate => D-Glyceraldehyde 3-phosphate. D-Xylulose 5-phosphate + Orthophosphate <=> Acetyl phosphate + D-Glyceraldehyde 3-phosphate + H2O (R01621, EC 4.1.2.9). Catalysed by xylulose-5-phosphate/fructose-6-phosphate phosphoketolase: K1T35_20180.
D-Fructose 6-phosphate <=> D-Fructose 1,6-bisphosphate. Diphosphate + D-Fructose 6-phosphate <=> Orthophosphate + D-Fructose 1,6-bisphosphate (R00764, EC 2.7.1.90). Catalysed by ATP-dependent phosphofructokinase / diphosphate-dependent phosphofructokinase: K1T35_41320.
D-Fructose 1,6-bisphosphate => D-Fructose 6-phosphate. D-Fructose 1,6-bisphosphate + H2O <=> D-Fructose 6-phosphate + Orthophosphate (R00762, EC 3.1.3.11). Catalysed by fructose-1,6-bisphosphatase II: glpX (K1T35_05035).
alpha-D-Glucose 6-phosphate <=> beta-D-Fructose 6-phosphate (R02740, EC 5.3.1.9). Catalysed by glucose-6-phosphate isomerase: K1T35_22975, pgi.
D-Gluconic acid => 6-Phospho-D-gluconate. ATP + D-Gluconic acid <=> ADP + 6-Phospho-D-gluconate (R01737, EC 2.7.1.12). Catalysed by gluconokinase: K1T35_22350.
D-Glucono-1,5-lactone => D-Gluconic acid. D-Glucono-1,5-lactone + H2O <=> D-Gluconic acid (R01519, EC 3.1.1.17). Catalysed by gluconolactonase: K1T35_03325, K1T35_11955.
D-Ribose <=> D-Ribose 5-phosphate. ATP + D-Ribose <=> ADP + D-Ribose 5-phosphate (R01051, EC 2.7.1.15). Catalysed by ribokinase: K1T35_40355.
alpha-D-Ribose 1-phosphate <=> D-Ribose 5-phosphate (R01057, EC 5.4.2.2). Catalysed by phosphoglucomutase: pgm (K1T35_12055).
2-Deoxy-D-ribose 5-phosphate <=> D-Glyceraldehyde 3-phosphate. 2-Deoxy-D-ribose 5-phosphate <=> D-Glyceraldehyde 3-phosphate + Acetaldehyde (R01066, EC 4.1.2.4). Catalysed by deoxyribose-phosphate aldolase: deoC (K1T35_03825), deoC (K1T35_42305).
Deoxyribose <=> 2-Deoxy-D-ribose 5-phosphate. 2-Deoxy-D-ribose 5-phosphate + ADP <=> Deoxyribose + ATP (R02750, EC 2.7.1.15). Catalysed by ribokinase: K1T35_40355.

This pathway is Pentose phosphate pathway - Pseudonocardia sp. DSM 110487.
KEGG pathway psds00030
Class: Metabolism > Carbohydrate metabolism

The pentose phosphate pathway is a process of glucose turnover that produces NADPH as reducing equivalents and pentoses as essential parts of nucleotides. There are two different phases in the pathway. One is irreversible oxidative phase in which glucose-6P is converted to ribulose-5P by oxidative decarboxylation, and NADPH is generated. The other is reversible non-oxidative phase in which phosphorylated sugars are interconverted to generate xylulose-5P, ribulose-5P, and ribose-5P. Phosphoribosyl pyrophosphate (PRPP) formed from ribose-5P is an activated compound used in the biosynthesis of histidine and purine/pyrimidine nucleotides. This pathway map also shows the Entner-Doudoroff pathway where 6-P-gluconate is dehydrated and then cleaved into pyruvate and glyceraldehyde-3P.

## Modules complete in this genome
Glucuronate degradation, glucuronate => pyruvate + glyceraldehyde-3P (M00061)
Pentose phosphate pathway (Pentose phosphate cycle) (M00004)
PRPP biosynthesis, ribose-5P => PRPP (M00005)
Pentose phosphate pathway, oxidative phase, glucose-6P => ribulose-5P (M00006)
Pentose phosphate pathway, non-oxidative phase, fructose-6P => ribose-5P (M00007)
